352_03182016 (cdanielmachado/kefir_paper): Riboflavin metabolism
Organism: an organism or community that the file does not name
3 reactions and 3 genes.
The model file names no subsystems; reactions are grouped by the subsystem or pathway that their identifiers have in BiGG, VMH, KEGG or MetaCyc, so a group may be only a fragment of its pathway.

1. Acid phosphatase (FMN), EC 3.1.3.102, 3.1.3.2
   FMN C17H19N4O9P + H2O -> Phosphate + Riboflavin C17H20N4O6  (cytosol)
   Genes: PROKKA_00304

2. GTP cyclohydrolase II
   GTP + 3 H2O -> 2 5 Diamino 6 hydroxy 4 5 phosphoribosylamino pyrimidine + Formate + 2 H+ + Diphosphate  (cytosol)
   Genes: PROKKA_01395

3. Diaminohydroxyphosphoribosylaminopyrimidine deaminase
   2 5 Diamino 6 hydroxy 4 5 phosphoribosylamino pyrimidine + H2O + H+ -> 5-Amino-6-(5'-phosphoribosylamino)uracil + Ammonium  (cytosol)
   Genes: PROKKA_01393

Genes: PROKKA_00304, PROKKA_01393, PROKKA_01395